modelGb8_bin50 (Angione-Lab/XTREAM-WP2-metabolic-modelling): Glyoxylate Metabolism
Organism: an organism or community that the file does not name
3 reactions and 2 genes.
The model file names no subsystems; reactions are grouped by the subsystem or pathway that their identifiers have in BiGG, VMH, KEGG or MetaCyc, so a group may be only a fragment of its pathway.

1. Glyoxalate carboligase, EC 4.1.1.47
   2 Glyoxylate + H+ => 2-Hydroxy-3-oxopropanoate + CO2  (cytosol)
   Genes: NODE_43385_length_3152_cov_11_958347

2. Glycolate dehydrogenase (NAD), EC 1.1.1.26, 1.1.1.29, 1.1.1.79
   Glyoxylate + H+ + NADH => Glycolate + NAD+  (cytosol)
   Genes: NODE_80134_length_2122_cov_14_839381

3. Glycolate dehydrogenase (NADP), EC 1.1.1.79
   Glyoxylate + H+ + NADPH => Glycolate + NADP+  (cytosol)
   Genes: NODE_80134_length_2122_cov_14_839381

Genes: NODE_43385_length_3152_cov_11_958347, NODE_80134_length_2122_cov_14_839381